Pathway: Metabolic pathways - Amycolatopsis albispora (part 6 of 9)
KEGG pathway aab01100
Organism: Amycolatopsis albispora (Prokaryotes > Bacteria > Actinomycetota > Amycolatopsis)
Derived from the reference map by orthology, which does not show that the pathway is active here.

## Further reactions
  Cobalt-dihydro-precorrin 6 <=> Cobalt-precorrin 7. Cobalt-dihydro-precorrin 6 + S-Adenosyl-L-methionine <=> Cobalt-precorrin 7 + S-Adenosyl-L-homocysteine + CO2 (R07774, EC 2.1.1.196). Catalysed by precorrin-6B C5,15-methyltransferase / cobalt-precorrin-6B C5,C15-methyltransferase: A4R43_41535.
  Cobalt-precorrin 7 <=> Cobalt-precorrin 8. Cobalt-precorrin 7 + S-Adenosyl-L-methionine <=> Cobalt-precorrin 8 + S-Adenosyl-L-homocysteine (R07775, EC 2.1.1.289). Catalysed by precorrin-6B C5,15-methyltransferase / cobalt-precorrin-6B C5,C15-methyltransferase: A4R43_41535.
  Cobalt-precorrin 8 <=> Cobyrinate (R05814, EC 5.4.99.60). Catalysed by precorrin-8X/cobalt-precorrin-8 methylmutase: cobH.
  Cobyrinate <=> Cob(II)yrinate a,c diamide. Cobyrinate + 2 L-Glutamine + 2 ATP + 2 H2O <=> Cob(II)yrinate a,c diamide + 2 L-Glutamate + 2 ADP + 2 Orthophosphate (R05815, EC 6.3.5.11). Catalysed by cobyrinic acid a,c-diamide synthase: A4R43_41550.
  Dolichyl phosphate D-mannose + [Protein]-L-serine <=> (Man)1 (Ser/Thr)1. Dolichyl phosphate D-mannose + [Protein]-L-serine <=> Dolichyl phosphate + G13027 (R07620, EC 2.4.1.109). Catalysed by dolichyl-phosphate-mannose-protein mannosyltransferase: A4R43_00770, A4R43_24140.
  L-2-Aminoadipate <=> 2-Oxoadipate. L-2-Aminoadipate + 2-Oxoglutarate <=> 2-Oxoadipate + L-Glutamate (R01939, EC 2.6.1.39). Catalysed by 2-aminoadipate transaminase: A4R43_30470.
  D-Glycerate <=> 2-Phospho-D-glycerate. D-Glycerate + ATP <=> 2-Phospho-D-glycerate + ADP (R08572, EC 2.7.1.165). Catalysed by glycerate 2-kinase: A4R43_05985, A4R43_13230, A4R43_19405.
  Uridine <=> alpha-D-Ribose 1-phosphate. Uridine + Orthophosphate <=> Uracil + alpha-D-Ribose 1-phosphate (R01876, EC 2.4.2.3). Catalysed by uridine phosphorylase: A4R43_35080.
  D-Ribulose 1-phosphate <=> Glycerone phosphate. D-Ribulose 1-phosphate <=> Glycerone phosphate + Glycolaldehyde (R12696, EC 4.1.2.17). Catalysed by L-fuculose-phosphate aldolase: A4R43_36910.
  2-Methoxy-6-all-trans-polyprenyl-1,4-benzoquinol <=> 5-Methoxy-2-methyl-3-(all-trans-polyprenyl)benzene-1,4-diol. S-Adenosyl-L-methionine + 2-Methoxy-6-all-trans-polyprenyl-1,4-benzoquinol <=> S-Adenosyl-L-homocysteine + 5-Methoxy-2-methyl-3-(all-trans-polyprenyl)benzene-1,4-diol (R09737, EC 2.1.1.201). Catalysed by demethylmenaquinone methyltransferase / 2-methoxy-6-polyprenyl-1,4-benzoquinol methylase: A4R43_33070.
  UDP-glucose <=> UDP-glucuronate. UDP-glucose + H2O + 2 NAD+ <=> UDP-glucuronate + 2 NADH + 2 H+ (R00286, EC 1.1.1.22). Catalysed by UDPglucose 6-dehydrogenase: A4R43_07540, A4R43_28835.
  Xylitol <=> D-Xylulose. Xylitol + NAD+ <=> D-Xylulose + NADH + H+ (R01896, EC 1.1.1.14). Catalysed by L-iditol 2-dehydrogenase: A4R43_19320, A4R43_34180.
  D-Xylulose <=> D-Xylulose 5-phosphate. ATP + D-Xylulose <=> ADP + D-Xylulose 5-phosphate (R01639, EC 2.7.1.17). Catalysed by xylulokinase: A4R43_14615, A4R43_34195.
  p-Tolualdehyde <=> Toluate. p-Tolualdehyde + NADP+ + H2O <=> Toluate + NADPH + H+ (R05289, EC 1.2.1.28). Catalysed by benzaldehyde dehydrogenase (NAD): A4R43_05910, A4R43_07870, A4R43_08650.
  2-Methylbenzaldehyde <=> o-Toluate. 2-Methylbenzaldehyde + NADP+ + H2O <=> o-Toluate + NADPH + H+ (R05663, EC 1.2.1.28). Catalysed by benzaldehyde dehydrogenase (NAD): A4R43_05910, A4R43_07870, A4R43_08650.
  3-Methylbenzaldehyde <=> m-Methylbenzoate. 3-Methylbenzaldehyde + NADP+ + H2O <=> m-Methylbenzoate + NADPH + H+ (R05664, EC 1.2.1.28). Catalysed by benzaldehyde dehydrogenase (NAD): A4R43_05910, A4R43_07870, A4R43_08650.
  L-Galactose <=> L-Galactono-1,4-lactone. L-Galactose + NAD+ <=> L-Galactono-1,4-lactone + NADH + H+ (R07675, EC 1.1.1.122). Catalysed by D-threo-aldose 1-dehydrogenase: A4R43_38185.
  Oxaloacetate <=> L-Aspartate. L-Aspartate + 2-Oxoglutarate <=> Oxaloacetate + L-Glutamate (R00355, EC 2.6.1.1). Catalysed by aspartate aminotransferase: A4R43_08220, A4R43_33540.
  5,10-Methylenetetrahydromethanopterin <=> 5-Methyl-5,6,7,8-tetrahydromethanopterin. 5,10-Methylenetetrahydromethanopterin + Reduced coenzyme F420 <=> 5-Methyl-5,6,7,8-tetrahydromethanopterin + Coenzyme F420 (R04464, EC 1.5.98.2). Catalysed by 5,10-methylenetetrahydromethanopterin reductase: A4R43_03750, A4R43_05955, A4R43_15265.
  (6Z,9Z,12Z,15Z,18Z,21Z)-Tetracosahexaenoyl-CoA => (2E,6Z,9Z,12Z,15Z,18Z,21Z)-Tetracosaheptaenoyl-CoA. (6Z,9Z,12Z,15Z,18Z,21Z)-Tetracosahexaenoyl-CoA + Oxygen <=> (2E,6Z,9Z,12Z,15Z,18Z,21Z)-Tetracosaheptaenoyl-CoA + Hydrogen peroxide (R07934, EC 1.3.3.6). Catalysed by acyl-CoA oxidase: A4R43_23645.
  (6Z,9Z,12Z,15Z,18Z)-Tetracosapentaenoyl-CoA => (2E,6Z,9Z,12Z,15Z,18Z)-Tetracosahexaenoyl-CoA. (6Z,9Z,12Z,15Z,18Z)-Tetracosapentaenoyl-CoA + Oxygen <=> (2E,6Z,9Z,12Z,15Z,18Z)-Tetracosahexaenoyl-CoA + Hydrogen peroxide (R07950, EC 1.3.3.6). Catalysed by acyl-CoA oxidase: A4R43_23645.
  N-Acetyl-L-citrulline <=> L-Citrulline. N-Acetyl-L-citrulline + H2O <=> Acetate + L-Citrulline (R09107, EC 3.5.1.16). Catalysed by acetylornithine deacetylase: A4R43_12730.
  Anthraniloyl-CoA <=> 2-Methylquinolin-4-ol. Anthraniloyl-CoA + 2 Malonyl-CoA <=> 2-Methylquinolin-4-ol + 3 CO2 + 3 CoA (R12049, EC 2.3.1.-). Catalysed by acyl carrier protein: A4R43_12665, A4R43_14765, A4R43_18080, A4R43_34130.
  Indoleglycerol phosphate <=> Indole. Indoleglycerol phosphate <=> Indole + D-Glyceraldehyde 3-phosphate (R02340, EC 4.2.1.20). Catalysed by tryptophan synthase alpha chain: A4R43_17225; tryptophan synthase beta chain: A4R43_17230.
  Acetate <=> Acetyl phosphate. ATP + Acetate <=> ADP + Acetyl phosphate (R00315, EC 2.7.2.1). Catalysed by acetate kinase: A4R43_15585.
  Acetate <=> Acetyl-CoA. ATP + Acetate + CoA <=> AMP + Diphosphate + Acetyl-CoA (R00235, EC 6.2.1.1). Catalysed by acetyl-CoA synthetase: A4R43_05650, A4R43_11280, A4R43_27085.
  L-Gulonate <=> L-Gulono-1,4-lactone. L-Gulono-1,4-lactone + H2O <=> L-Gulonate (R02933, EC 3.1.1.17). Catalysed by gluconolactonase: A4R43_20100.
  2-Amino-3-carboxymuconate semialdehyde <=> 2-Aminomuconate semialdehyde. 2-Amino-3-carboxymuconate semialdehyde <=> 2-Aminomuconate semialdehyde + CO2 (R04323, EC 4.1.1.45). Catalysed by aminocarboxymuconate-semialdehyde decarboxylase: A4R43_39935.
  5,10-Methylenetetrahydrofolate <=> 5-Methyltetrahydrofolate. 5-Methyltetrahydrofolate + NAD+ <=> 5,10-Methylenetetrahydrofolate + NADH + H+ (R07168, EC 1.5.1.54). Catalysed by methylenetetrahydrofolate reductase (NADH): A4R43_17040, A4R43_40910.
  2-Oxo-3-hydroxy-4-phosphobutanoate <=> O-Phospho-4-hydroxy-L-threonine. O-Phospho-4-hydroxy-L-threonine + 2-Oxoglutarate <=> 2-Oxo-3-hydroxy-4-phosphobutanoate + L-Glutamate (R05085, EC 2.6.1.52). Catalysed by phosphoserine aminotransferase: A4R43_02450, A4R43_25680.
  Pyridoxine phosphate <=> Pyridoxal phosphate. Pyridoxine phosphate + Oxygen <=> Hydrogen peroxide + Pyridoxal phosphate (R00278, EC 1.4.3.5). Catalysed by pyridoxamine 5'-phosphate oxidase: A4R43_25585.
  L-4-Hydroxyphenylglycine + L-Arginine + L-Serine <=> Nocardicin G. 5 ATP + 3 L-4-Hydroxyphenylglycine + L-Arginine + L-Serine + H2O <=> 5 AMP + 5 Diphosphate + Nocardicin G + L-4-Hydroxyphenylglycyl-L-arginine (R10880). Catalysed by MbtH protein: A4R43_02190, A4R43_02325, A4R43_05380, A4R43_05385, A4R43_08155, A4R43_08350, A4R43_37840.
  Thiamin monophosphate <=> Thiamine. Thiamin monophosphate + H2O <=> Thiamine + Orthophosphate (R02135, EC 3.1.3.100). Catalysed by ribosome biogenesis GTPase / thiamine phosphate phosphatase: A4R43_23165.
  2-trans,6-trans-Farnesal <=> Farnesoic acid. 2-trans,6-trans-Farnesal + NAD+ + H2O <=> Farnesoic acid + NADH + H+ (R08146, EC 1.2.1.3). Catalysed by aldehyde dehydrogenase (NAD+): A4R43_07835, A4R43_12650, A4R43_22685, A4R43_29765, A4R43_30060, A4R43_34840.
  Maleic acid <=> Fumarate (R01087, EC 5.2.1.1). Catalysed by maleate isomerase: A4R43_22780.
  L-Threonine <=> 2-Oxobutanoate. L-Threonine <=> 2-Oxobutanoate + Ammonia (R00996, EC 4.3.1.19). Catalysed by threonine dehydratase: A4R43_03350, A4R43_04780, A4R43_17025, A4R43_20230, A4R43_20780, A4R43_23705, A4R43_26195.
  (Gal)1 (GlcNAc)2 (S)1 <=> (Gal)1 (GlcNAc)1 (S)1. G13074 + H2O <=> G01391 + N-Acetyl-D-glucosamine (R07809, EC 3.2.1.52). Catalysed by hexosaminidase: A4R43_14445, A4R43_24165, A4R43_39435.
  (Gal)1 (GlcNAc)2 (S)2 <=> (Gal)1 (GlcNAc)1 (S)1. G13073 + H2O <=> G01391 + N-Acetyl-D-glucosamine 6-sulfate (R07810, EC 3.2.1.52). Catalysed by hexosaminidase: A4R43_14445, A4R43_24165, A4R43_39435.
  S-Adenosyl-L-homocysteine <=> S-Ribosyl-L-homocysteine. S-Adenosyl-L-homocysteine + H2O <=> S-Ribosyl-L-homocysteine + Adenine (R00194, EC 3.2.2.9). Catalysed by adenosylhomocysteine nucleosidase: A4R43_15050.
  7,8-Dihydroneopterin 3'-triphosphate <=> 6-Pyruvoyltetrahydropterin. 7,8-Dihydroneopterin 3'-triphosphate <=> 6-Pyruvoyltetrahydropterin + Triphosphate (R04286, EC 4.2.3.12). Catalysed by 6-pyruvoyltetrahydropterin/6-carboxytetrahydropterin synthase: A4R43_24600.
  6-Amino-6-deoxyfutalosine <=> Futalosine. 6-Amino-6-deoxyfutalosine + H2O <=> Futalosine + Ammonia (R10695, EC 3.5.4.40). Catalysed by aminodeoxyfutalosine deaminase: A4R43_41340.
  Very-long-chain acyl-CoA <=> Very-long-chain alpha-carboxyacyl-CoA. ATP + Very-long-chain acyl-CoA + HCO3- <=> ADP + Orthophosphate + Very-long-chain alpha-carboxyacyl-CoA (R13256, EC 6.4.1.-). Catalysed by acetyl-CoA/propionyl-CoA/long-chain acyl-CoA carboxylase, biotin carboxylase, biotin carboxyl carrier protein: A4R43_35050; propionyl-CoA/long-chain acyl-CoA carboxylase carboxyl transferase subunit: A4R43_35135; acyl-CoA carboxylase epsilon subunit: A4R43_35130.
  (2R)-O-Phospho-3-sulfolactate <=> (2R)-3-Sulfolactate. (2R)-O-Phospho-3-sulfolactate + H2O <=> (2R)-3-Sulfolactate + Orthophosphate (R05789, EC 3.1.3.71). Catalysed by 2-phosphosulfolactate phosphatase: A4R43_38905.
  (2R)-3-Sulfolactate <=> 3-Sulfopyruvate. (2R)-3-Sulfolactate + NAD+ <=> 3-Sulfopyruvate + NADH + H+ (R07136, EC 1.1.1.37). Catalysed by malate dehydrogenase: A4R43_09020.
  Propanoyl-CoA <=> Propenoyl-CoA. Propanoyl-CoA + Oxygen <=> Propenoyl-CoA + Hydrogen peroxide (R12356, EC 1.3.3.6). Catalysed by acyl-CoA oxidase: A4R43_23645.
  3-Oxopropanoate <=> Acetyl-CoA. 3-Oxopropanoate + CoA + NAD+ <=> Acetyl-CoA + CO2 + NADH + H+ (R00705, EC 1.2.1.18, 1.2.1.27). Catalysed by malonate-semialdehyde dehydrogenase (acetylating) / methylmalonate-semialdehyde dehydrogenase: A4R43_01740, A4R43_39630.
  3-Oxopropanoate <=> Acetyl-CoA. 3-Oxopropanoate + CoA + NADP+ <=> Acetyl-CoA + CO2 + NADPH + H+ (R00706, EC 1.2.1.18). Catalysed by malonate-semialdehyde dehydrogenase (acetylating) / methylmalonate-semialdehyde dehydrogenase: A4R43_01740, A4R43_39630.
  N-Acylsphingosine <=> Sphingosine. N-Acylsphingosine + H2O <=> Fatty acid + Sphingosine (R01494, EC 3.5.1.23). Catalysed by neutral ceramidase: A4R43_11370.
  (S)-Hemiketal <=> (S)-DNPA. (S)-Hemiketal <=> (S)-DNPA + H2O (R09308, EC 4.2.1.-). Catalysed by dehydratase: A4R43_39490.
  Reduced FMN <=> FMN. Reduced FMN + NAD+ <=> FMN + NADH + H+ (R05705, EC 1.5.1.-). Catalysed by flavin reductase ActVB: A4R43_29785.
  2-Hydroxy-5-carboxymethylmuconate semialdehyde <=> 5-Carboxymethyl-2-hydroxymuconate. 2-Hydroxy-5-carboxymethylmuconate semialdehyde + NAD+ + H2O <=> 5-Carboxymethyl-2-hydroxymuconate + NADH + H+ (R04418, EC 1.2.1.60). Catalysed by 5-carboxymethyl-2-hydroxymuconic-semialdehyde dehydrogenase: A4R43_13545.
  2-Oxocyclohexane-1-carbonyl-CoA <=> Pimeloyl-CoA. 2-Oxocyclohexane-1-carbonyl-CoA + H2O <=> Pimeloyl-CoA (R05592, EC 3.1.2.-). Catalysed by 2-ketocyclohexanecarboxyl-CoA hydrolase: A4R43_30040.
  L-Ribulose 5-phosphate <=> D-Xylulose 5-phosphate (R05850, EC 5.1.3.4). Catalysed by L-ribulose-5-phosphate 4-epimerase: A4R43_02460.
  (GalNAc)2 (GlcA)1 (S)1 <=> DWA-2. G13043 + H2O <=> DWA-2 + N-Acetylgalactosamine (R07824, EC 3.2.1.35). Catalysed by hyaluronoglucosaminidase: A4R43_06845.
  Acetoacetate <=> (R)-3-Hydroxybutanoate. (R)-3-Hydroxybutanoate + NAD+ <=> Acetoacetate + NADH + H+ (R01361, EC 1.1.1.30). Catalysed by 3-hydroxybutyrate dehydrogenase: A4R43_18290.
  dTDP-3-methyl-4-oxo-2,6-dideoxy-D-glucose <=> dTDP-3-methyl-4-oxo-2,6-dideoxy-L-allose (R08934, EC 5.1.3.-). Catalysed by 5-epimerase: A4R43_01820, A4R43_23095.
  dTDP-4-oxo-2,6-dideoxy-D-allose <=> dTDP-4-oxo-2,6-dideoxy-L-mannose (R06433, EC 5.1.3.-). Catalysed by 5-epimerase: A4R43_01820, A4R43_23095.
  dTDP-3-N,N-dimethylamino-2,3,6-trideoxy-4-keto-D-glucose <=> dTDP-3-N,N-dimethylamino-4-oxo-2,3,6-trideoxy-L-allose (R11046, EC 5.1.3.-). Catalysed by 5-epimerase: A4R43_01820, A4R43_23095.
  GTP <=> (8S)-3',8-Cyclo-7,8-dihydroguanosine 5'-triphosphate. GTP + S-Adenosyl-L-methionine + Reduced acceptor <=> (8S)-3',8-Cyclo-7,8-dihydroguanosine 5'-triphosphate + 5'-Deoxyadenosine + L-Methionine + Acceptor (R09394, EC 4.1.99.22). Catalysed by GTP 3',8-cyclase: A4R43_25905.
  (8S)-3',8-Cyclo-7,8-dihydroguanosine 5'-triphosphate <=> Precursor Z. (8S)-3',8-Cyclo-7,8-dihydroguanosine 5'-triphosphate + H2O <=> Precursor Z + Diphosphate (R11372, EC 4.6.1.17). Catalysed by cyclic pyranopterin monophosphate synthase: A4R43_25930.
  Adenylated molybdopterin <=> Molybdoenzyme molybdenum cofactor. Adenylated molybdopterin + Molybdate <=> Molybdoenzyme molybdenum cofactor + AMP + H2O (R09735, EC 2.10.1.1). Catalysed by molybdopterin molybdotransferase: A4R43_24945, A4R43_26095.
  3-Aminopropanal <=> beta-Alanine. 3-Aminopropanal + NAD+ + H2O <=> beta-Alanine + NADH + H+ (R00904, EC 1.2.1.3). Catalysed by aldehyde dehydrogenase (NAD+): A4R43_07835, A4R43_12650, A4R43_22685, A4R43_29765, A4R43_30060, A4R43_34840.
  8-Amino-7-(carboxyamino)nonanoate <=> Dethiobiotin. 8-Amino-7-(carboxyamino)nonanoate + ATP <=> Dethiobiotin + ADP + Orthophosphate (R12934, EC 6.3.3.3). Catalysed by dethiobiotin synthetase: A4R43_17595, A4R43_24800.
  UDP-N-acetyl-alpha-D-glucosamine <=> UDP-N-acetyl-2-amino-2-deoxy-D-glucuronate. UDP-N-acetyl-alpha-D-glucosamine + 2 NAD+ + H2O <=> UDP-N-acetyl-2-amino-2-deoxy-D-glucuronate + 2 NADH + 2 H+ (R00421, EC 1.1.1.136). Catalysed by UDP-N-acetyl-D-glucosamine dehydrogenase: A4R43_40830.
  1D-myo-Inositol 3-phosphate <=> myo-Inositol. 1D-myo-Inositol 3-phosphate + H2O <=> myo-Inositol + Orthophosphate (R01187, EC 3.1.3.25). Catalysed by myo-inositol-1(or 4)-monophosphatase: A4R43_14075, A4R43_20745, A4R43_24590, A4R43_29285, A4R43_33055.
  N4-Acetylaminobutanal <=> 4-Acetamidobutanoate. N4-Acetylaminobutanal + NAD+ + H2O <=> 4-Acetamidobutanoate + NADH + H+ (R05050, EC 1.2.1.3). Catalysed by aldehyde dehydrogenase (NAD+): A4R43_07835, A4R43_12650, A4R43_22685, A4R43_29765, A4R43_30060, A4R43_34840.
  gamma-Glutamyl-gamma-aminobutyraldehyde <=> 4-(L-gamma-Glutamylamino)butanoate. gamma-Glutamyl-gamma-aminobutyraldehyde + NAD+ + H2O <=> 4-(L-gamma-Glutamylamino)butanoate + NADH + H+ (R07417, EC 1.2.1.99). Catalysed by 4-(gamma-glutamylamino)butanal dehydrogenase: A4R43_32460.
  gamma-Glutamyl-gamma-aminobutyraldehyde <=> 4-(L-gamma-Glutamylamino)butanoate. gamma-Glutamyl-gamma-aminobutyraldehyde + NADP+ + H2O <=> 4-(L-gamma-Glutamylamino)butanoate + NADPH + H+ (R07418, EC 1.2.1.99). Catalysed by 4-(gamma-glutamylamino)butanal dehydrogenase: A4R43_32460.
  1-Acyl-sn-glycerol 3-phosphate <=> Phosphatidate. Phosphatidate + CoA <=> 1-Acyl-sn-glycerol 3-phosphate + Acyl-CoA (R02241, EC 2.3.1.51). Catalysed by 1-acyl-sn-glycerol-3-phosphate acyltransferase: A4R43_14140, A4R43_16335, A4R43_32300.
  1,2-Diacyl-sn-glycerol <=> Triacylglycerol. Triacylglycerol + CoA <=> 1,2-Diacyl-sn-glycerol + Acyl-CoA (R02251, EC 2.3.1.20). Catalysed by wax synthase / diacylglycerol O-acyltransferase: A4R43_17115, A4R43_22725, A4R43_23185, A4R43_41600.
  cis-4-Hydroxy-D-proline <=> 1-Pyrroline-4-hydroxy-2-carboxylate. cis-4-Hydroxy-D-proline + Acceptor <=> 1-Pyrroline-4-hydroxy-2-carboxylate + Reduced acceptor (R11428, EC 1.5.99.-). Catalysed by D-hydroxyproline dehydrogenase subunit beta: A4R43_07075; D-hydroxyproline dehydrogenase subunit alpha: A4R43_07085.
  1-Pyrroline-4-hydroxy-2-carboxylate <=> 2,5-Dioxopentanoate. 1-Pyrroline-4-hydroxy-2-carboxylate + H2O <=> 2,5-Dioxopentanoate + Ammonia (R02280, EC 3.5.4.22). Catalysed by 1-pyrroline-4-hydroxy-2-carboxylate deaminase: A4R43_07090.
  2,5-Dioxopentanoate <=> 2-Oxoglutarate. 2,5-Dioxopentanoate + NADP+ + H2O <=> 2-Oxoglutarate + NADPH + H+ (R00264, EC 1.2.1.3). Catalysed by aldehyde dehydrogenase (NAD+): A4R43_07835, A4R43_12650, A4R43_22685, A4R43_29765, A4R43_30060, A4R43_34840.
  Sedoheptulose 7-phosphate <=> D-glycero-alpha-D-manno-Heptose 7-phosphate (R09769, EC 5.3.1.28). Catalysed by D-sedoheptulose 7-phosphate isomerase: A4R43_07520.
  delta-Carotene <=> alpha-Carotene (R06962, EC 5.5.1.19). Catalysed by lycopene beta-cyclase: A4R43_05105.
  Prephenate <=> 3-(4-Hydroxyphenyl)pyruvate. Prephenate + NAD+ <=> 3-(4-Hydroxyphenyl)pyruvate + CO2 + NADH + H+ (R01728, EC 1.3.1.12). Catalysed by prephenate dehydrogenase: A4R43_27660.
  Benzaldehyde <=> Benzoate. Benzaldehyde + NAD+ + H2O <=> Benzoate + NADH + H+ (R01419, EC 1.2.1.28). Catalysed by benzaldehyde dehydrogenase (NAD): A4R43_05910, A4R43_07870, A4R43_08650.
  (R)-2-Aza-beta-tyrosyl-[pcp] <=> (R)-2-Aza-3-chloro-beta-tyrosyl-[pcp]. (R)-2-Aza-beta-tyrosyl-[pcp] + FADH2 + Cl- + Oxygen + H+ <=> (R)-2-Aza-3-chloro-beta-tyrosyl-[pcp] + FAD + 2 H2O (R11393, EC 1.14.19.-). Catalysed by flavin reductase: A4R43_21570, A4R43_37310.
  L-Arogenate <=> L-Phenylalanine. L-Arogenate <=> L-Phenylalanine + H2O + CO2 (R00691, EC 4.2.1.51, 4.2.1.91). Catalysed by cyclohexadienyl dehydratase: A4R43_26055; prephenate dehydratase: A4R43_28430.
  L-Glutamate 5-semialdehyde <=> L-Glutamate. L-Glutamate 5-semialdehyde + NADP+ + H2O <=> L-Glutamate + NADPH + H+ (R13148, EC 1.2.1.88). Catalysed by 1-pyrroline-5-carboxylate dehydrogenase: A4R43_09070, A4R43_23175.
  Sphingosine 1-phosphate <=> Ethanolamine phosphate. Sphingosine 1-phosphate <=> Ethanolamine phosphate + Hexadecenal (R06516, EC 4.1.2.27). Catalysed by sphinganine-1-phosphate aldolase: A4R43_11355.
  Starch <=> D-Glucose 1-phosphate. Starch + Orthophosphate <=> Amylose + D-Glucose 1-phosphate (R02111, EC 2.4.1.1). Catalysed by glycogen phosphorylase: A4R43_20460.
  UDP-alpha-D-galactose <=> UDP-alpha-D-galactofuranose (R00505, EC 5.4.99.9). Catalysed by UDP-galactopyranose mutase: A4R43_28170.
  Hexadecanoic acid <=> Palmitoyl-CoA. ATP + Hexadecanoic acid + CoA <=> AMP + Palmitoyl-CoA + Diphosphate (R01280, EC 6.2.1.3). Catalysed by long-chain-fatty-acid---CoA ligase: A4R43_01635, A4R43_07110, A4R43_10925, A4R43_15900, A4R43_16390, A4R43_30175, A4R43_32870, A4R43_35315.
  Ubiquinone + NADH + H+ => Ubiquinol + NAD+. Ubiquinone + NADH + H+ + 4 H+ <=> Ubiquinol + NAD+ + 4 H+ (R11945, EC 7.1.1.2). Catalysed by NADH-quinone oxidoreductase subunit A: A4R43_33080; NADH-quinone oxidoreductase subunit B: A4R43_33085; NADH-quinone oxidoreductase subunit C: A4R43_33090; NADH-quinone oxidoreductase subunit D: A4R43_33095; NADH-quinone oxidoreductase subunit E: A4R43_33100; NADH-quinone oxidoreductase subunit F: A4R43_33105; NADH-quinone oxidoreductase subunit G: A4R43_33110; NADH-quinone oxidoreductase subunit H: A4R43_33115; NADH-quinone oxidoreductase subunit I: A4R43_33120; NADH-quinone oxidoreductase subunit J: A4R43_33125; NADH-quinone oxidoreductase subunit K: A4R43_33130; NADH-quinone oxidoreductase subunit L: A4R43_33135; NADH-quinone oxidoreductase subunit M: A4R43_33140; NADH-quinone oxidoreductase subunit N: A4R43_33145.
  D-Ribose 5-phosphate <=> 5-Phospho-alpha-D-ribose 1-diphosphate. ATP + D-Ribose 5-phosphate <=> AMP + 5-Phospho-alpha-D-ribose 1-diphosphate (R01049, EC 2.7.6.1). Catalysed by ribose-phosphate pyrophosphokinase: A4R43_24020.
  D-Ribose 5-phosphate + D-Glyceraldehyde 3-phosphate + L-Glutamine <=> Pyridoxal phosphate. D-Ribose 5-phosphate + D-Glyceraldehyde 3-phosphate + L-Glutamine <=> Pyridoxal phosphate + L-Glutamate + 3 H2O + Orthophosphate (R10089, EC 4.3.3.6). Catalysed by pyridoxal 5'-phosphate synthase pdxS subunit: A4R43_04205; pyridoxal 5'-phosphate synthase pdxT subunit: A4R43_04305.
  2-Oxoadipate <=> Glutaryl-CoA. 2-Oxoadipate + CoA + NAD+ <=> Glutaryl-CoA + CO2 + NADH + H+ (R01933, EC 1.2.1.-). Catalysed by dihydrolipoyl dehydrogenase: A4R43_17820, A4R43_18940.
  3-Dehydroshikimate <=> 3,4-Dihydroxybenzoate. 3-Dehydroshikimate <=> 3,4-Dihydroxybenzoate + H2O (R01627, EC 4.2.1.118). Catalysed by 3-dehydroshikimate dehydratase: A4R43_06645.
  Cadaverine <=> N-Hydroxycadaverine. Cadaverine + FADH2 + Oxygen <=> N-Hydroxycadaverine + FAD + H2O (R13598, EC 1.14.13.-). Catalysed by putrescine/cadaverine/1,3-diaminopropane N-hydroxylase: A4R43_13610.
  Malonyl-[acyl-carrier protein] + Hexadecanoyl-[acp] <=> 3-Oxostearoyl-[acp]. Hexadecanoyl-[acp] + Malonyl-[acyl-carrier protein] <=> 3-Oxostearoyl-[acp] + Acyl-carrier protein + CO2 (R07762, EC 2.3.1.179). Catalysed by 3-oxoacyl-[acyl-carrier-protein] synthase II: A4R43_12645, A4R43_18085, A4R43_38625.
  3-Oxostearoyl-[acp] <=> (3R)-3-Hydroxyoctadecanoyl-[acyl-carrier protein]. 3-Oxostearoyl-[acp] + NADPH + H+ <=> (3R)-3-Hydroxyoctadecanoyl-[acyl-carrier protein] + NADP+ (R07763, EC 1.1.1.100). Catalysed by 3-oxoacyl-[acyl-carrier protein] reductase: A4R43_05355, A4R43_07340, A4R43_07365, A4R43_08340, A4R43_09160, A4R43_28230, A4R43_30620, fabG, A4R43_32205, A4R43_34300, A4R43_39090, A4R43_41805.
  (2E)-Octadecenoyl-[acp] <=> Octadecanoyl-[acyl-carrier protein]. (2E)-Octadecenoyl-[acp] + NADH + H+ <=> Octadecanoyl-[acyl-carrier protein] + NAD+ (R07765, EC 1.3.1.9). Catalysed by enoyl-[acyl-carrier protein] reductase I: A4R43_12615; enoyl-[acyl-carrier protein] reductase II: A4R43_00305.
  Retinol <=> Retinal. Retinol + NAD+ <=> Retinal + NADH + H+ (R02124, EC 1.1.1.1). Catalysed by alcohol dehydrogenase, propanol-preferring: A4R43_25370.
  CoA <=> Acyl-carrier protein. CoA + Apo-[acyl-carrier protein] <=> Adenosine 3',5'-bisphosphate + Acyl-carrier protein (R01625, EC 2.7.8.-). Catalysed by 4'-phosphopantetheinyl transferase: A4R43_25430.
  Acyl-carrier protein <=> Pantetheine 4'-phosphate. Acyl-carrier protein + H2O <=> Pantetheine 4'-phosphate + Apo-[acyl-carrier protein] (R01623, EC 3.1.4.14). Catalysed by [acyl-carrier-protein] phosphodiesterase: A4R43_10935.
  Hexadecanoyl-[acp] <=> Hexadecenoyl-[acyl-carrier protein]. Hexadecanoyl-[acp] + 2 Reduced ferredoxin + Oxygen + 2 H+ <=> Hexadecenoyl-[acyl-carrier protein] + 2 Oxidized ferredoxin + 2 H2O (R08161, EC 1.14.19.2). Catalysed by acyl-[acyl-carrier protein] desaturase: A4R43_17370.
  Malonyl-CoA <=> 3-Hydroxyhexadeca-4,6,8,10,12,14-hexaenoyl-[acp]. 8 Malonyl-CoA + 7 NADPH + 7 H+ + Acyl-carrier protein <=> 3-Hydroxyhexadeca-4,6,8,10,12,14-hexaenoyl-[acp] + 8 CoA + 8 CO2 + 6 H2O + 7 NADP+ (R11435). Catalysed by enediyne polyketide synthase: A4R43_37300.
  Acetoacetyl-CoA <=> Acetoacetate. Succinyl-CoA + Acetoacetate <=> Succinate + Acetoacetyl-CoA (R00410, EC 2.8.3.5). Catalysed by 3-oxoacid CoA-transferase subunit A: A4R43_00940; 3-oxoacid CoA-transferase subunit B: A4R43_00935.
  Acetoacetyl-CoA <=> Acetoacetate. ATP + Acetoacetate + CoA <=> AMP + Diphosphate + Acetoacetyl-CoA (R01357, EC 6.2.1.16). Catalysed by acetoacetyl-CoA synthetase: A4R43_27845.
  Acetoacetyl-CoA <=> (S)-3-Hydroxybutanoyl-CoA. (S)-3-Hydroxybutanoyl-CoA + NADP+ <=> Acetoacetyl-CoA + NADPH + H+ (R01976, EC 1.1.1.157). Catalysed by 3-hydroxybutyryl-CoA dehydrogenase: A4R43_01710, A4R43_12695, A4R43_19775, A4R43_21325, A4R43_22235, A4R43_26405, A4R43_32005.
  (S)-3-Hydroxybutanoyl-CoA <=> (R)-3-Hydroxybutanoyl-CoA (R03276, EC 5.1.2.3). Catalysed by 3-hydroxyacyl-CoA dehydrogenase / enoyl-CoA hydratase / 3-hydroxybutyryl-CoA epimerase: A4R43_22850.
  (R)-3-Hydroxybutanoyl-CoA <=> Poly-beta-hydroxybutyrate. n (R)-3-Hydroxybutanoyl-CoA <=> Poly-beta-hydroxybutyrate + n CoA (R04254, EC 2.3.1.304). Catalysed by poly[(R)-3-hydroxyalkanoate] polymerase subunit PhaC: A4R43_22895.
  Butanoyl-CoA <=> Crotonoyl-CoA. Butanoyl-CoA + NADP+ <=> Crotonoyl-CoA + NADPH + H+ (R09738, EC 1.3.1.86). Catalysed by crotonyl-CoA reductase: A4R43_20575.
  3-Oxopropanoate <=> beta-Alanine. beta-Alanine + 2-Oxoglutarate <=> 3-Oxopropanoate + L-Glutamate (R00908, EC 2.6.1.19, 2.6.1.55). Catalysed by 4-aminobutyrate aminotransferase: A4R43_22810, A4R43_39625; 4-aminobutyrate aminotransferase / (S)-3-amino-2-methylpropionate transaminase / 5-aminovalerate transaminase: A4R43_36215; taurine---2-oxoglutarate transaminase: A4R43_01745.
  Methylmalonate <=> (R)-Methylmalonyl-CoA. Methylmalonate + CoA + ATP <=> (R)-Methylmalonyl-CoA + AMP + Diphosphate (R03383, EC 6.2.1.-). Catalysed by malonyl-CoA/methylmalonyl-CoA synthetase: A4R43_34235.
  Propanoyl-CoA <=> 2-Methylacetoacetyl-CoA. Propanoyl-CoA + Acetyl-CoA <=> CoA + 2-Methylacetoacetyl-CoA (R00927, EC 2.3.1.16). Catalysed by acetyl-CoA acyltransferase: A4R43_15930, A4R43_15980, A4R43_13890, A4R43_19620.
  Propanoyl-CoA <=> Enzyme N6-(S-propyldihydrolipoyl)lysine. Propanoyl-CoA + Enzyme N6-(dihydrolipoyl)lysine <=> CoA + Enzyme N6-(S-propyldihydrolipoyl)lysine (R10998, EC 2.3.1.168). Catalysed by 2-oxoisovalerate dehydrogenase E2 component (dihydrolipoyl transacylase): A4R43_31140, A4R43_41645.
  2,5-Dichloro-4-oxohex-2-enedioate <=> 2,5-Dichloro-carboxymethylenebut-2-en-4-olide. 2,5-Dichloro-carboxymethylenebut-2-en-4-olide + H2O <=> 2,5-Dichloro-4-oxohex-2-enedioate (R06835, EC 3.1.1.45). Catalysed by carboxymethylenebutenolidase: A4R43_21845, A4R43_27865.
  Fumarate <=> L-Aspartate. L-Aspartate <=> Fumarate + Ammonia (R00490, EC 4.3.1.1). Catalysed by aspartate ammonia-lyase: A4R43_32540.
  L-Glutamate <=> L-Glutamine. L-Glutamine + H2O <=> L-Glutamate + Ammonia (R00256, EC 3.5.1.2, 6.3.5.5). Catalysed by carbamoyl-phosphate synthase large subunit: carB; carbamoyl-phosphate synthase small subunit: A4R43_04730; phosphoribosylformylglycinamidine synthase subunit PurQ / glutaminase: A4R43_31850.
  L-Glutamate <=> D-Glutamate (R00260, EC 5.1.1.3). Catalysed by glutamate racemase: A4R43_36360.
  2-Oxoglutarate <=> L-Glutamate. 2 L-Glutamate + NADP+ <=> L-Glutamine + 2-Oxoglutarate + NADPH + H+ (R00114, EC 1.4.1.13). Catalysed by glutamate synthase (NADPH) large chain: A4R43_17155, A4R43_37890; glutamate synthase (NADPH) small chain: gltD.
  L-Glutamate <=> (S)-1-Pyrroline-5-carboxylate. (S)-1-Pyrroline-5-carboxylate + NAD+ + 2 H2O <=> L-Glutamate + NADH + H+ (R00707, EC 1.2.1.88). Catalysed by 1-pyrroline-5-carboxylate dehydrogenase: A4R43_09070, A4R43_23175.
  2-Oxoglutarate <=> L-Glutamate. L-Glutamate + NAD+ + H2O <=> 2-Oxoglutarate + Ammonia + NADH + H+ (R00243, EC 1.4.1.2, 1.4.1.3). Catalysed by glutamate dehydrogenase (NAD(P)+): A4R43_11160; glutamate dehydrogenase: A4R43_38815.
  Glyoxylate <=> 2-Hydroxy-3-oxopropanoate. 2 Glyoxylate <=> 2-Hydroxy-3-oxopropanoate + CO2 (R00013, EC 4.1.1.47). Catalysed by tartronate-semialdehyde synthase: A4R43_03475, A4R43_05990.
  (4R)-4-Hydroxy-2-oxoglutarate <=> L-erythro-4-Hydroxyglutamate. L-erythro-4-Hydroxyglutamate + 2-Oxoglutarate <=> (4R)-4-Hydroxy-2-oxoglutarate + L-Glutamate (R05052, EC 2.6.1.1). Catalysed by aspartate aminotransferase: A4R43_08220, A4R43_33540.
  L-erythro-4-Hydroxyglutamate <=> L-1-Pyrroline-3-hydroxy-5-carboxylate. L-1-Pyrroline-3-hydroxy-5-carboxylate + NAD+ + 2 H2O <=> L-erythro-4-Hydroxyglutamate + NADH + H+ (R04444, EC 1.2.1.88). Catalysed by 1-pyrroline-5-carboxylate dehydrogenase: A4R43_09070, A4R43_23175.
  L-erythro-4-Hydroxyglutamate <=> L-1-Pyrroline-3-hydroxy-5-carboxylate. L-1-Pyrroline-3-hydroxy-5-carboxylate + NADP+ + 2 H2O <=> L-erythro-4-Hydroxyglutamate + NADPH + H+ (R04445, EC 1.2.1.88). Catalysed by 1-pyrroline-5-carboxylate dehydrogenase: A4R43_09070, A4R43_23175.
  L-erythro-4-Hydroxyglutamate <=> L-4-Hydroxyglutamate semialdehyde. L-erythro-4-Hydroxyglutamate + NADH + H+ <=> L-4-Hydroxyglutamate semialdehyde + NAD+ + H2O (R05051, EC 1.2.1.88). Catalysed by 1-pyrroline-5-carboxylate dehydrogenase: A4R43_09070, A4R43_23175.
  Glyoxylate <=> Glycolate. Glycolate + Acceptor <=> Glyoxylate + Reduced acceptor (R00476, EC 1.1.99.14). Catalysed by glycolate dehydrogenase FAD-linked subunit: A4R43_03730, A4R43_05960, A4R43_10015, A4R43_22820, A4R43_31575.
  L-Serine + Glyoxylate <=> Glycine + Hydroxypyruvate. L-Serine + Pyruvate <=> Hydroxypyruvate + L-Alanine (R00585, EC 2.6.1.51). Catalysed by alanine-glyoxylate transaminase / serine-glyoxylate transaminase / serine-pyruvate transaminase: A4R43_03455, A4R43_10515.
  Hydroxypyruvate <=> 2-Hydroxy-3-oxopropanoate (R01394, EC 5.3.1.22). Catalysed by hydroxypyruvate isomerase: A4R43_03465, A4R43_06000, A4R43_33785.
  Glycine <=> L-Threonine. L-Threonine <=> Glycine + Acetaldehyde (R00751, EC 4.1.2.48). Catalysed by threonine aldolase: A4R43_31755.
  L-Aspartate <=> D-Aspartate (R00491, EC 5.1.1.13). Catalysed by aspartate racemase: A4R43_08145, A4R43_37230.
  Pyruvate <=> (S)-Lactate. (S)-Lactate + 2 Ferricytochrome c <=> Pyruvate + 2 Ferrocytochrome c + 2 H+ (R00196, EC 1.1.2.3). Catalysed by L-lactate dehydrogenase (cytochrome): A4R43_18035.
  (S)-Lactate <=> Acetate. (S)-Lactate + Oxygen <=> Acetate + CO2 + H2O (R00319, EC 1.13.12.4). Catalysed by lactate 2-monooxygenase: A4R43_19070.
  Acetate <=> Acetyl adenylate. ATP + Acetate <=> Diphosphate + Acetyl adenylate (R00316, EC 6.2.1.1). Catalysed by acetyl-CoA synthetase: A4R43_05650, A4R43_11280, A4R43_27085.
  Acetyl adenylate <=> Acetyl-CoA. Acetyl adenylate + CoA <=> AMP + Acetyl-CoA (R00236, EC 6.2.1.1). Catalysed by acetyl-CoA synthetase: A4R43_05650, A4R43_11280, A4R43_27085.
  Acetaldehyde <=> Acetate. Acetaldehyde + NAD+ + H2O <=> Acetate + NADH + H+ (R00710, EC 1.2.1.3). Catalysed by aldehyde dehydrogenase (NAD+): A4R43_07835, A4R43_12650, A4R43_22685, A4R43_29765, A4R43_30060, A4R43_34840.
  Acetaldehyde <=> Acetate. Acetaldehyde + NADP+ + H2O <=> Acetate + NADPH + H+ (R00711, EC 1.2.1.-). Catalysed by aldehyde dehydrogenase: A4R43_24185.
  Acetyl phosphate <=> Acetate. Acetyl phosphate + H2O <=> Acetate + Orthophosphate (R00317, EC 3.6.1.7). Catalysed by acylphosphatase: A4R43_18675.
  Pyruvate <=> (R)-Lactate. (R)-Lactate + Acceptor <=> Pyruvate + Reduced acceptor (R00297, EC 1.1.99.6). Catalysed by D-lactate dehydrogenase: A4R43_01715.
  Pyruvate <=> L-Cysteine. L-Cysteine + H2O <=> Hydrogen sulfide + Pyruvate + Ammonia (R00782, EC 4.4.1.28). Catalysed by L-cysteine desulfidase: A4R43_33010.
  L-Cysteate <=> 3-Sulfopyruvate. L-Cysteate + 2-Oxoglutarate <=> 3-Sulfopyruvate + L-Glutamate (R02433, EC 2.6.1.1). Catalysed by aspartate aminotransferase: A4R43_08220, A4R43_33540.
  D-Alanine <=> D-Alanyl-D-alanine. ATP + 2 D-Alanine <=> ADP + Orthophosphate + D-Alanyl-D-alanine (R01150, EC 6.3.2.4). Catalysed by D-alanine-D-alanine ligase: A4R43_19535, A4R43_30465.
  Pyruvate <=> Mercaptopyruvate. Mercaptopyruvate + Thioredoxin <=> Hydrogen sulfide + Pyruvate + Thioredoxin disulfide (R03105, EC 2.8.1.2). Catalysed by thiosulfate/3-mercaptopyruvate sulfurtransferase: A4R43_16680, A4R43_21540, A4R43_32065.
  D-Cysteine <=> Pyruvate. D-Cysteine + H2O <=> Hydrogen sulfide + Ammonia + Pyruvate (R01874, EC 4.4.1.15). Catalysed by D-cysteine desulfhydrase: A4R43_32585.
  Pyruvate <=> Acetate. Pyruvate + Ubiquinone + H2O <=> Acetate + Ubiquinol + CO2 (R03145, EC 1.2.5.1). Catalysed by pyruvate dehydrogenase (quinone): A4R43_06080, A4R43_15595.
  3-Sulfinylpyruvate <=> 3-Sulfino-L-alanine. 3-Sulfino-L-alanine + 2-Oxoglutarate <=> 3-Sulfinylpyruvate + L-Glutamate (R02619, EC 2.6.1.1). Catalysed by aspartate aminotransferase: A4R43_08220, A4R43_33540.
  L-Cysteine + [Enzyme]-cysteine <=> [Enzyme]-S-sulfanylcysteine. [Enzyme]-cysteine + L-Cysteine <=> [Enzyme]-S-sulfanylcysteine + L-Alanine (R07460, EC 2.8.1.7). Catalysed by cysteine desulfurase: A4R43_20120.
